Organism: Homo sapiens
Category: Metabolite Pathway / Metabolic

Description:
A triglyceride (TG, triacylglycerol, TAG, or triacylglyceride) is an ester derived from glycerol and three fatty acids. Triglycerides are the main constituents of body fat in humans and other animals, as well as vegetable fat. They are also present in the blood to enable the bidirectional transference of adipose fat and blood glucose from the liver, and are a major component of human skin oils. (Wikipedia) De novo biosynthesis of triglycerides is also known as the phosphatidic acid pathway, and it is mainly associated with the liver and adipose tissue. All membrane-localized enzymes are coloured dark green in the image. First, dihydroxyacetone phosphate (or glycerone phosphate) from glycolysis is used by the cytosolic enzyme glycerol-3-phosphate dehydrogenase [NAD(+)] to synthesize sn-glycerol 3-phosphate. Second, the mitochondrial outer membrane enzyme glycerol-3-phosphate acyltransferase esterifies an acyl-group to the sn-1 position of sn-glycerol 3-phosphate to form 1-acyl-sn-glycerol 3-phosphate (lysophosphatidic acid or LPA). The next three steps are localized to the endoplasmic reticulum membrane. The enzyme 1-acyl-sn-glycerol-3-phosphate acyltransferase converts LPA into phosphatidic acid (1,2-diacyl-sn-glycerol 3-phosphate) by esterifying an acyl-group to the sn-2 position of the glycerol backbone. Next, magnesium-dependent phosphatidate phosphatase catalyzes the conversion of phosphatidic acid into diacylglycerol. Last, the enzyme diacylglycerol O-acyltransferase synthesizes triacylglycerol from diacylglycerol and a fatty acyl-CoA.

Steps:
1. NADH + Dihydroxyacetone phosphate + Hydrogen Ion => NAD + Glycerol 3-phosphate; enzyme: Glycerol-3-phosphate dehydrogenase [NAD(+)], cytoplasmic (GPD1)
2. Glycerol 3-phosphate + Erucoyl-CoA => Coenzyme A + LPA(22:1(13Z)/0:0); enzyme: Glycerol-3-phosphate acyltransferase 1, mitochondrial (GPAM)
3. LPA(22:1(13Z)/0:0) + Docosahexaenoyl-CoA => Coenzyme A + PA(22:1(13Z)/22:6(4Z,7Z,10Z,13Z,16Z,19Z)); enzyme: 1-acyl-sn-glycerol-3-phosphate acyltransferase alpha (AGPAT1)
4. Water + PA(22:1(13Z)/22:6(4Z,7Z,10Z,13Z,16Z,19Z)) => DG(22:1(13Z)/22:6(4Z,7Z,10Z,13Z,16Z,19Z)/0:0) + Phosphate; enzyme: Phosphatidate phosphatase LPIN1 (LPIN1)
5. Osbondoyl-CoA + DG(22:1(13Z)/22:6(4Z,7Z,10Z,13Z,16Z,19Z)/0:0) => Coenzyme A + TG(22:1(13Z)/22:6(4Z,7Z,10Z,13Z,16Z,19Z)/22:5(4Z,7Z,10Z,13Z,16Z)); enzyme: Diacylglycerol O-acyltransferase 1 (DGAT1)

Linked pathways:
Glycolysis via Dihydroxyacetone phosphate

Proteins:
Glycerol-3-phosphate acyltransferase 1, mitochondrial (GPAM, Q9HCL2); Glycerol-3-phosphate dehydrogenase [NAD(+)], cytoplasmic (GPD1, P21695); 1-acyl-sn-glycerol-3-phosphate acyltransferase alpha (AGPAT1, Q99943); Diacylglycerol O-acyltransferase 1 (DGAT1, O75907); Phosphatidate phosphatase LPIN1 (LPIN1, Q14693)

Metabolites:
Coenzyme A; DG(22:1(13Z)/22:6(4Z,7Z,10Z,13Z,16Z,19Z)/0:0); Dihydroxyacetone phosphate; Docosahexaenoyl-CoA; Erucoyl-CoA; Glycerol 3-phosphate; Hydrogen Ion; LPA(22:1(13Z)/0:0); NAD; NADH; Osbondoyl-CoA; PA(22:1(13Z)/22:6(4Z,7Z,10Z,13Z,16Z,19Z)); Phosphate; TG(22:1(13Z)/22:6(4Z,7Z,10Z,13Z,16Z,19Z)/22:5(4Z,7Z,10Z,13Z,16Z)); Water

References:
PMID 18238778, PMID 21873652, PMID 16214399, PMID 8944226, PMID 24549054, PMID 7772607, PMID 14702039, PMID 17974005

Pathway: De Novo Triacylglycerol Biosynthesis TG(22:1(13Z)/22:6(4Z,7Z,10Z,13Z,16Z,19Z)/22:5(4Z,7Z,10Z,13Z,16Z)) (SMP0023770, PW024645)